Unassigned in Salmonella enterica subsp enterica serovar Montevideo str CT 02035327
Subsystem of AGORA2 Salmonella enterica subsp enterica serovar Montevideo str CT 02035327, a genome-scale metabolic model of Salmonella enterica subsp enterica serovar Montevideo str CT 02035327, version 2.01. It holds 6 reactions and 10 genes.

1. Oxaloacetate Decarboxylase (OAADC), EC 1.1.1.38, 1.1.1.40, 4.1.1.-, 4.1.1.3
   H+ + Oxaloacetate => CO2 + Pyruvate  (cytosol)
   Genes: (SEEM5327_RS28085 or SEEM5327_RS35210) or (SEEM5327_RS28090 or SEEM5327_RS35205) or (SEEM5327_RS35200 or SEEM5327_RS28095)

2. Propanoate:CoA ligase (AMP-forming) irreversible (r0318i)
   ATP + H+ + Propionate => Propinol adenylate + Diphosphate  (cytosol)
   Genes: SEEM5327_RS33340

3. Propinol Adenylate:Coa Ligase (AMP-Forming) Ec:6.2.1.17 Ec:6.2.1.1 (r0220)
   Propinol adenylate + CoA <=> AMP + H+ + Propanoyl-CoA  (cytosol)
   Genes: SEEM5327_RS33340

4. ATP:(R)-Glycerate 3-Phosphotransferase Ec:2.7.1.31 (r0339)
   ATP + D-glycerate => 3-Phospho-D-glycerate + ADP + H+  (cytosol)
   Genes: SEEM5327_RS41900 or SEEM5327_RS25260

5. Isocitrate:NADP+ Oxidoreductase (Decarboxylating) Ec:1.1.1.42 (r0422)
   Isocitrate + NADP+ <=> oxalatosuccinate(3-) + H+ + NADPH  (cytosol)
   Genes: SEEM5327_RS24350

6. Oxalosuccinate:NADP+ Oxidoreductase (Decarboxylating) Ec:1.1.1.42 (r0082)
   oxalatosuccinate(3-) + H+ => 2-Oxoglutarate + CO2  (cytosol)
   Genes: SEEM5327_RS24350